YL31 (AGStecher/OMM12-Resource): C4 photosynthetic carbon assimilation cycle, NADP-ME type
Organism: Flavonifractor plautii
4 reactions and 4 genes.

- NADP + L-Malate -> CO2 + Pyruvate + NADPH in the cytosol. (S)-Malate:NADP+ oxidoreductase(oxaloacetate-decarboxylating) (EC 1.1.1.40), encoded by QQR04700_1 or QQR07522_1.
- Phosphate + Pyruvate + ATP -> PPi + 2 H+ + AMP + Phosphoenolpyruvate in the cytosol. ATP:pyruvate,phosphate phosphotransferase (EC 2.7.9.1), encoded by QQR07493_1.
- H2O + CO2 + Phosphoenolpyruvate -> Phosphate + H+ + Oxaloacetate in the cytosol. phosphate:oxaloacetate carboxy-lyase (adding phosphate;phosphoenolpyruvate-forming) (EC 4.1.1.31), no gene assigned.
- H+ + Oxaloacetate -> CO2 + Pyruvate in the cytosol. oxaloacetate carboxy-lyase (pyruvate-forming) (EC 1.1.1.40), encoded by QQR06753_1 or QQR04700_1 or QQR07522_1.

Genes: QQR07493_1, QQR04700_1, QQR07522_1, QQR06753_1